Reactions with no subsystem in Helicobacter trogontum ATCC 700114
Subsystem of EMBL GEMs Helicobacter trogontum ATCC 700114, a genome-scale metabolic model of Helicobacter trogontum ATCC 700114. It holds 6 reactions and 3 genes.

- Arsenate + Reduced thioredoxin → Arsenite + H2O + Oxidized thioredoxin in the cytosol. Arsenate reductase (thioredoxin) (EC 1.20.4.4), encoded by WP_034346632.1.
- Reduced FMN + NADP+ → FMN + H+ + NADPH in the cytosol. NAD(P)H-flavin oxidoreductase (EC 1.5.1.39), encoded by WP_034318145.1 and WP_034344321.1.
- 3-Oxohexanoyl-CoA + CoA → Acetyl-CoA + Butanoyl-CoA in the cytosol. 3-ketoacyl-CoA thiolase (EC 2.3.1.9), no gene assigned.
- CTP + 3-Deoxy-D-manno-2-octulosonate → CMP-3-deoxy-D-manno-octulosonate + Diphosphate in the cytosol. KDOCT (EC 2.7.7.38), no gene assigned.
- 2 Reduced glutathione + S-Sulfo-L-cysteine ⇌ L-Cysteine + Oxidized glutathione + H+ + Sulfite in the cytosol. SCYSSL, no gene assigned.
- 0.000215957 10-Formyltetrahydrofolate + 0.497466 L-Alanine + 0.000215957 S-Adenosyl-L-methionine + 0.286451 L-Arginine + 0.233442 L-Asparagine + 0.233442 L-Aspartate + 52.4155 ATP + 0.00504062 Calcium + 0.00504062 Chloride + 0.000557809 CoA + 9.68419e-05 Co2+ + 0.129292 CTP + 0.000686609 Cu2+ + 0.0886878 L-Cysteine + 0.0253397 DATP + 0.0261638 DCTP + 0.0261638 DGTP + 0.0253397 DTTP + 0.000215957 FAD + 0.00650293 Fe2+ + 0.00756142 Fe3+ + 0.254849 L-Glutamine + 0.254849 L-Glutamate + 0.59329 Glycine + 0.208303 GTP + 47.0666 H2O + 0.0917461 L-Histidine + 0.281354 L-Isoleucine + 0.189029 Potassium + 0.436303 L-Leucine + 0.332324 L-Lysine + 0.148832 L-Methionine + 0.00840103 Magnesium + 0.000215957 5,10-Methylenetetrahydrofolate + 0.000669178 Mn2+ + 9.68419e-05 Menaquinol 8 + 0.00177318 NAD+ + 0.000432883 NADP+ + 0.179414 L-Phenylalanine + 0.214074 L-Proline + 0.000215957 Pyridoxal 5'-phosphate + 0.000215957 Riboflavin + 0.208977 L-Serine + 0.004201 Sulfate + 0.000215957 5,6,7,8-Tetrahydrofolate + 0.000215957 Thiamine diphosphate + 0.245675 L-Threonine + 0.0550478 L-Tryptophan + 0.133541 L-Tyrosine + 0.0968419 Undecaprenyl-diphospho-N-acetylmuramoyl-(N-acetylglucosamine)-L-ala-D-glu-meso-2,6-diaminopimeloyl-D-ala-D-ala + 0.139553 UTP + 0.409798 L-Valine + 0.000330231 Zinc → 52.2462 ADP + 52.2462 H+ + 52.242 Phosphate + 0.749462 Diphosphate in the cytosol. Biomass reaction, no gene assigned.